# Carbon fixation pathways in prokaryotes - Streptomyces sp. F41
KEGG pathway stfi00720
Organism: Streptomyces sp. F41 (Prokaryotes > Bacteria > Actinomycetota > Streptomyces)
Derived from the reference map by orthology, which does not show that the pathway is active here.
Only part of this genome's gene assignments is listed here.
Class: Metabolism > Energy metabolism

[Reactions]
- Pyruvate => Phosphoenolpyruvate. ATP + Pyruvate + Orthophosphate <=> AMP + Phosphoenolpyruvate + Diphosphate (R00206, EC 2.7.9.1). Catalysed by pyruvate, orthophosphate dikinase: ppdK (WID27_27045).
- Phosphoenolpyruvate => Oxaloacetate. Orthophosphate + Oxaloacetate <=> H2O + Phosphoenolpyruvate + CO2 (R00345, EC 4.1.1.31). Catalysed by phosphoenolpyruvate carboxylase: ppc (WID27_23340).
- Succinate => Succinyl-CoA. ATP + Succinate + CoA <=> ADP + Orthophosphate + Succinyl-CoA (R00405, EC 6.2.1.5). Catalysed by succinyl-CoA synthetase alpha subunit: sucD (WID27_14005); succinyl-CoA synthetase beta subunit: sucC (WID27_14010).
- Acetyl-CoA <=> Acetyl phosphate. Acetyl-CoA + Orthophosphate <=> CoA + Acetyl phosphate (R00230, EC 2.3.1.8). Catalysed by phosphate acetyltransferase: pta (WID27_11050).

[Modules complete in this genome]
- Phosphate acetyltransferase-acetate kinase pathway, acetyl-CoA => acetate (M00579)
